Glutamate metabolism in Staphylococcus aureus M0197
Subsystem of AGORA2 Staphylococcus aureus M0197, a genome-scale metabolic model of Staphylococcus aureus M0197, version 2.01. It holds 7 reactions and 8 genes.

1. 1-pyrroline-5-carboxylate dehydrogenase, EC 1.5.1.12
   1-Pyrroline-5-carboxylate + 2 Water + Nicotinamide adenine dinucleotide => L-glutamate + proton + Nicotinamide adenine dinucleotide - reduced  (cytosol)
   Genes: SWY_RS07000

2. Glutamine Synthetase, EC 6.3.1.2
   ATP + L-glutamate + Ammonium => ADP + L-glutamine + proton + hydrogenphosphate  (cytosol)
   Genes: 1157015.3.2041_18.peg

3. L-Glutamate:NADP+ oxidoreductase (transaminating), EC 1.4.1.13
   2 L-glutamate + Nicotinamide adenine dinucleotide phosphate <=> 2-Oxoglutarate + L-glutamine + proton + Nicotinamide adenine dinucleotide phosphate - reduced  (cytosol)
   Genes: SWY_RS09890 and SWY_RS09885

4. D-alanine transaminase, EC 2.6.1.21
   2-Oxoglutarate + D-alanine <=> D-Glutamate + Pyruvate  (cytosol)
   Genes: SWY_RS16765

5. glutamate racemase, EC 5.1.1.3
   D-Glutamate <=> L-glutamate  (cytosol)
   Genes: 1157015.3.1825.peg

6. glutamate synthase (NADH2), EC 1.4.1.13
   2-Oxoglutarate + L-glutamine + proton + Nicotinamide adenine dinucleotide - reduced => 2 L-glutamate + Nicotinamide adenine dinucleotide  (cytosol)
   Genes: 1157015.3.1151_1.peg or 1157015.3.1152_2.peg

7. 1-pyrroline-5-carboxylate dehydrogenase, EC 1.5.1.12
   L-Glutamate 5-semialdehyde + Water + Nicotinamide adenine dinucleotide => L-glutamate + 2 proton + Nicotinamide adenine dinucleotide - reduced  (cytosol)
   Genes: SWY_RS07000

Genes: SWY_RS16765, 1157015.3.2041_18.peg, SWY_RS09890, SWY_RS09885, 1157015.3.1825.peg, 1157015.3.1151_1.peg, 1157015.3.1152_2.peg, SWY_RS07000